Cardiolipin Biosynthesis CL(20:4(5Z,8Z,11Z,14Z)/14:0/18:2(9Z,12Z)/18:1(9Z)) (SMP0672404)

Organism: Rattus norvegicus
Category: Metabolite Pathway / Metabolic
Propagated by homology from SMP0229233

Description
Cardiolipin (CL) is an important component of the inner mitochondrial membrane where it constitutes about 20% of the total lipid composition. It is essential for the optimal function of numerous enzymes that are involved in mitochondrial energy metabolism (Wikipedia). Cardiolipin biosynthesis occurs mainly in the mitochondria, but there also exists an alternative synthesis route for CDP-diacylglycerol that takes place in the endoplasmic reticulum. This second route may supplement this pathway. All membrane-localized enzymes are coloured dark green in the image. First, dihydroxyacetone phosphate (or glycerone phosphate) from glycolysis is used by the cytosolic enzyme glycerol-3-phosphate dehydrogenase [NAD(+)] to synthesize sn-glycerol 3-phosphate. Second, the mitochondrial outer membrane enzyme glycerol-3-phosphate acyltransferase esterifies an acyl-group to the sn-1 position of sn-glycerol 3-phosphate to form 1-acyl-sn-glycerol 3-phosphate (lysophosphatidic acid or LPA). Third, the enzyme 1-acyl-sn-glycerol-3-phosphate acyltransferase converts LPA into phosphatidic acid (PA or 1,2-diacyl-sn-glycerol 3-phosphate) by esterifying an acyl-group to the sn-2 position of the glycerol backbone. PA is then transferred to the inner mitochondrial membrane to continue cardiolipin synthesis. Fourth, magnesium-dependent phosphatidate cytidylyltransferase catalyzes the conversion of PA into CDP-diacylglycerol. Fifth, CDP-diacylglycerol--glycerol-3-phosphate 3-phosphatidyltransferase synthesizes phosphatidylglycerophosphate (PGP). Sixth, phosphatidylglycerophosphatase and protein-tyrosine phosphatase dephosphorylates PGP to form phosphatidylglycerol (PG). Last, cardiolipin synthase catalyzes the synthesis of cardiolipin by transferring a phosphatidyl group from a second CDP-diacylglycerol to PG. It requires a divalent metal cation cofactor.

References
PMID 15057822, PMID 22673903, PMID 15489334, PMID 15632090